Valine, leucine, and isoleucine metabolism in Staphylococcus aureus subsp aureus ECT R 2
Subsystem of AGORA2 Staphylococcus aureus subsp aureus ECT R 2, a genome-scale metabolic model of Staphylococcus aureus subsp aureus ECT R 2, version 2.01. It holds 33 reactions and 26 genes.

1. (S)-2-methylbutanoyl-CoA:enzyme N6-(dihydrolipoyl)lysine S-(2-methylbutanoyl)transferase (2MEBCOADH), EC 2.3.1.168
   2-methylbutanoyl-CoA(4-) + dihydrolipoamide ⇌ S-(2-Methylbutanoyl)-dihydrolipoamide + CoA  (cytosol)
   Genes: ECTR2_RS07270

2. 3-methylbutanoyl-CoA:enzyme N6-(dihydrolipoyl)lysine (3MEBCOADH), EC 2.3.1.168
   dihydrolipoamide + Isovaleryl-CoA ⇌ S-(2-Methylbutanoyl)-dihydrolipoamide + CoA  (cytosol)
   Genes: ECTR2_RS07270

3. LPAMMBT2, EC 1.2.4.4
   2-Methyl-1-hydroxybutyl-TPP + lipoamide ⇌ S-(2-Methylbutanoyl)-dihydrolipoamide + Thiamine diphosphate  (cytosol)
   Genes: ECTR2_RS07275 and ECTR2_RS07280

4. Branched-chain alpha-keto acid dehydrogenase, E1 component, beta subunit (EC 1.2.4.4) (3MOBDC2)
   3-methyl-2-oxobutanoate + H+ + Thiamine diphosphate → 2-Methyl-1-hydroxypropyl-TPP + CO2  (cytosol)
   Genes: ECTR2_RS07275 and ECTR2_RS07280

5. LPAMMPT, EC 1.2.4.4
   2-Methyl-1-hydroxypropyl-TPP + lipoamide ⇌ S-(2-Methylpropanoyl)-dihydrolipoamide + Thiamine diphosphate  (cytosol)
   Genes: ECTR2_RS07275 and ECTR2_RS07280

6. 2-methylpropanoyl-coa[c]:enzyme N6-(dihydrolipoyl)lysine (DHLCOALT), EC 2.3.1.168
   dihydrolipoamide + isobutyryl-CoA(4-) ⇌ S-(2-Methylpropanoyl)-dihydrolipoamide + CoA  (cytosol)
   Genes: ECTR2_RS07270

7. 3 methyl 2 oxopentanoate decarboxylase (3MOPDC2), EC 1.2.4.4
   3-methyl-2-oxopentanoate + H+ + Thiamine diphosphate → 2-Methyl-1-hydroxybutyl-TPP + CO2  (cytosol)
   Genes: ECTR2_RS07280 and ECTR2_RS07275

8. 4-methyl-2-oxopentanoate decarboxylase (4MOPDC2), EC 1.2.4.4
   4-methyl-2-oxopentanoate + H+ + Thiamine diphosphate → 3-Methyl-1-hydroxybutyl-TPP + CO2  (cytosol)
   Genes: ECTR2_RS07280 and ECTR2_RS07275

9. LPAMMBT, EC 1.2.4.4
   3-Methyl-1-hydroxybutyl-TPP + lipoamide ⇌ S-(3-Methylbutanoyl)-dihydrolipoamide + Thiamine diphosphate  (cytosol)
   Genes: ECTR2_RS07275 and ECTR2_RS07280

10. (S)-2-Aceto-2-hydroxybutanoate pyruvate-lyase (carboxylating) (ACHBPL), EC 2.2.1.6
   2-Oxobutanoate + Hydroxy ethyl Thiamin diphosphate ⇌ (S)-2-Aceto-2-hydroxybutanoate + Thiamine diphosphate  (cytosol)
   Genes: 889933.4.1844_6.peg or 889933.4.1845_7.peg

11. (S)-2-Aceto-2-hydroxybutanoate isomerase (2AHBUTI), EC 1.1.1.86, 5.4.99.3
   (S)-2-Aceto-2-hydroxybutanoate ⇌ (R)-3-Hydroxy-3-methyl-2-oxopentanoate  (cytosol)
   Genes: ECTR2_RS10170

12. (R)-2,3-Dihydroxy-3-methylpentanoate:NADP+ oxidoreductase (23DHMPO), EC 1.1.1.86
   (R)-2,3-Dihydroxy-3-methylpentanoate + NADP+ ⇌ (R)-3-Hydroxy-3-methyl-2-oxopentanoate + H+ + NADPH  (cytosol)
   Genes: ECTR2_RS10170

13. ketol-acid reductoisomerase (2-Acetolactate) (KARA2), EC 1.1.1.86
   (S)-2-Aceto-2-hydroxybutanoate + H+ + NADPH ⇌ (R)-2,3-Dihydroxy-3-methylpentanoate + NADP+  (cytosol)
   Genes: 889933.4.1846.peg

14. Dihydroxy-acid dehydratase (2,3-dihydroxy-3-methylpentanoate) (DHAD2), EC 4.2.1.9
   (R)-2,3-Dihydroxy-3-methylpentanoate → 3-methyl-2-oxopentanoate + H2O  (cytosol)
   Genes: 889933.4.1843.peg

15. Isoleucine Transaminase (ILETA), EC 2.6.1.42
   2-Oxoglutarate + L-isoleucine ⇌ 3-methyl-2-oxopentanoate + L-glutamate  (cytosol)
   Genes: 889933.4.488_18.peg

16. Leucine Transaminase (LEUTA), EC 2.6.1.42, 2.6.1.6, 2.6.1.67
   2-Oxoglutarate + L-leucine ⇌ 4-methyl-2-oxopentanoate + L-glutamate  (cytosol)
   Genes: 889933.4.488_18.peg

17. Valine Transaminase (VALTA), EC 2.6.1.42, 2.6.1.6
   2-Oxoglutarate + L-valine ⇌ 3-methyl-2-oxobutanoate + L-glutamate  (cytosol)
   Genes: 889933.4.488_18.peg

18. 3-methyl-2-oxobutanoate synthase (3MOBS), EC 2.3.3.13, 4.1.3.12
   3-Carboxy-3-hydroxy-4-methylpentanoate + CoA + H+ ⇌ 3-methyl-2-oxobutanoate + Acetyl-CoA + H2O  (cytosol)
   Genes: 889933.4.1847.peg

19. pyruvatethiamin diphosphate acetaldehydetransferase (ACLS_a), EC 2.2.1.6
   H+ + Pyruvate + Thiamine diphosphate → CO2 + Hydroxy ethyl Thiamin diphosphate  (cytosol)
   Genes: ECTR2_RS00790 or (ECTR2_RS10165 and ECTR2_RS10160) or ECTR2_RS11010 or (ECTR2_RS05005 and ECTR2_RS05010)

20. 2-Acetolactate pyruvate-lyase (carboxylating) (ACLS_b), EC 2.2.1.6
   (S)-2-Acetolactate + Thiamine diphosphate ⇌ Hydroxy ethyl Thiamin diphosphate + Pyruvate  (cytosol)
   Genes: 889933.4.1844_6.peg or 889933.4.1845_7.peg

21. Lipoamide synthase (LPAMS), EC 1.2.4.1
   S-Acetyldihydrolipoamide + Thiamine diphosphate → Hydroxy ethyl Thiamin diphosphate + lipoamide  (cytosol)
   Genes: ECTR2_RS05010 and ECTR2_RS05005

22. (S)-2-methylbutanoyl-CoA:oxygen 2,3-oxidoreductase (ACOAD20), EC 1.3.8.1
   2 2-methylbutanoyl-CoA(4-) + O2 → 2 2-methylcrotonoyl-CoA(4-) + 2 H2O  (cytosol)
   Genes: ECTR2_RS00725 or ECTR2_RS11405

23. dihydroxy-acid dehydratase (2,3-dihydroxy-3-methylbutanoate) (DHAD1), EC 4.2.1.9
   (R)-2,3-Dihydroxy-3-methylbutanoate → 3-methyl-2-oxobutanoate + H2O  (cytosol)
   Genes: 889933.4.1843.peg

24. 3 hydroxyisobutyrate dehydrogenase (HIBD), EC 1.1.1.31
   3-hydroxy-2-methylpropanoate + NAD+ → 2-methyl-3-oxopropanoate + H+ + NADH  (cytosol)
   Genes: ECTR2_RS01020 or ECTR2_RS11730

25. (2R,3S)-3-methylmalate:NAD+ oxidoreductase (IPMD2)
   D-erythro-3-Methylmalate + NAD+ → 2-Oxobutanoate + CO2 + NADH  (cytosol)
   Genes: 889933.4.1848.peg

26. 3-isopropylmalate dehydrogenase (EC 1.1.1.85) (IPMDr)
   3-Carboxy-2-hydroxy-4-methylpentanoate + NAD+ ⇌ 3-Carboxy-4-methyl-2-oxopentanoate + H+ + NADH  (cytosol)
   Genes: 889933.4.1848.peg

27. 2-Oxo-4-methyl-3-carboxypentanoate decarboxylation (OMCDC), EC 1.1.1.85
   3-Carboxy-4-methyl-2-oxopentanoate + H+ → 4-methyl-2-oxopentanoate + CO2  (cytosol)

28. 3-isopropylmalate dehydratase (IPPMIa), EC 4.2.1.33
   3-Carboxy-2-hydroxy-4-methylpentanoate ⇌ 2-Isopropylmaleate + H2O  (cytosol)
   Genes: 889933.4.1849_15.peg or 889933.4.1850_16.peg

29. 2-isopropylmalate hydratase (IPPMIb), EC 4.2.1.33
   2-Isopropylmaleate + H2O ⇌ 3-Carboxy-3-hydroxy-4-methylpentanoate  (cytosol)
   Genes: 889933.4.1849_15.peg or 889933.4.1850_16.peg

30. ketol-acid reductoisomerase (2,3-dihydroxy-3-methylbutanoate) (KARA1), EC 1.1.1.86
   (R)-2,3-Dihydroxy-3-methylbutanoate + NADP+ ⇌ (S)-2-Acetolactate + H+ + NADPH  (cytosol)
   Genes: 889933.4.1846.peg

31. (S)-2-Acetolactate isomerase (ALACI), EC 5.4.99.3, 1.1.1.86
   (S)-2-Acetolactate ⇌ 2-Oxo-3-hydroxyisovalerate  (cytosol)
   Genes: 889933.4.1846.peg

32. ketol-acid reductoisomerase (2,3-dihydroxy-3-methylbutanoate) (KARA3), EC 1.1.1.86
   (R)-2,3-Dihydroxy-3-methylbutanoate + NADP+ ⇌ 2-Oxo-3-hydroxyisovalerate + H+ + NADPH  (cytosol)
   Genes: 889933.4.1846.peg

33. 2-Methylacetyl-CoA thiolase (MACCOAT), EC 2.3.1.16
   2-methylacetoacetyl-CoA(4-) + CoA → Acetyl-CoA + Propanoyl-CoA  (cytosol)
   Genes: ECTR2_RS01015 or ECTR2_RS02790 or ECTR2_RS01660